AGORA2 Escherichia coli TW00353: Citric acid cycle
Organism: Escherichia coli TW00353
23 reactions and 32 genes.

1. aconitase (half-reaction A, Citrate hydro-lyase) (ACONTa), EC 4.2.1.3
   Citrate <-> cis-Aconitate + Water  (cytosol)
   Genes: BD92_RS21900 or (BD92_RS15765 and BD92_RS15765)

2. aconitase (half-reaction B, Isocitrate hydro-lyase) (ACONTb), EC 4.2.1.3
   cis-Aconitate + Water <-> Isocitrate  (cytosol)
   Genes: BD92_RS21900 or (BD92_RS15765 and BD92_RS15765)

3. isocitrate dehydrogenase NAD irreversible (ICDHxi)
   Isocitrate + Nicotinamide adenine dinucleotide -> 2-Oxoglutarate + Carbon dioxide + Nicotinamide adenine dinucleotide - reduced  (cytosol)

4. 2-oxoglutarate dehydrogenase (r0163c), EC 1.2.4.2
   2-Oxoglutarate + proton + Thiamine diphosphate -> 3-Carboxy-1-hydroxypropyl-ThPP + Carbon dioxide  (cytosol)
   Genes: 1005564.3.279_13.peg or 1005564.3.892_11.peg or 1005564.3.893_12.peg

5. 3-Carboxy-1-hydroxypropyl-ThPP:lipoamide (3CARLPDH), EC 1.2.4.2
   3-Carboxy-1-hydroxypropyl-ThPP + lipoamide <-> S-Succinyldihydrolipoamide + Thiamine diphosphate  (cytosol)
   Genes: 1005564.3.279_13.peg or 1005564.3.892_11.peg or 1005564.3.893_12.peg

6. Isocitrate Dehydrogenase (NADP) (ICDHy), EC 1.1.1.42
   Isocitrate + Nicotinamide adenine dinucleotide phosphate -> 2-Oxoglutarate + Carbon dioxide + Nicotinamide adenine dinucleotide phosphate - reduced  (cytosol)
   Genes: 1005564.3.1418_7.peg or 1005564.3.1429_7.peg

7. Isocitrate lyase (ICL), EC 4.1.3.1
   Isocitrate -> glyoxylate + Succinate  (cytosol)
   Genes: 1005564.3.4561_41.peg

8. succinate dehydrogenase (SUCD1i)
   Flavin adenine dinucleotide oxidized + Succinate -> Flavin adenine dinucleotide reduced + Fumarate  (cytosol)

9. fumarate reductase (FRD2), EC 1.3.99.1
   Fumarate + Menaquinol 8 -> Menaquinone 8 + Succinate  (cytosol)
   Genes: 1005564.3.3371_24.peg or 1005564.3.3372_26.peg

10. succinate dehydrogenase (irreversible) (menaquinone8) (SUCDimq)
   Menaquinone 8 + Succinate -> Fumarate + Menaquinol 8  (cytosol)
   Genes: 1005564.3.887_29.peg or 1005564.3.888_33.peg

11. fumarate reductase (FRD3), EC 1.3.99.1
   2-Demethylmenaquinol 8 + Fumarate -> 2-Demethylmenaquinone 8 + Succinate  (cytosol)
   Genes: 1005564.3.3371_24.peg or 1005564.3.3372_26.peg

12. succinate dehydrogenase (irreversible) (SUCDi), EC 1.3.5.2
   Ubiquinone-8 + Succinate -> Fumarate + Ubiquinol-8  (cytosol)
   Genes: 1005564.3.887_29.peg or 1005564.3.888_33.peg

13. fumarate reductase (FRD7), EC 1.3.99.1
   Fumarate + Ubiquinol-8 -> Ubiquinone-8 + Succinate  (cytosol)

14. succinyl-CoA synthetase (ADP-forming) (SUCOAS), EC 6.2.1.5
   ATP + Coenzyme A + Succinate <-> ADP + hydrogenphosphate + Succinyl-CoA  (cytosol)
   Genes: 1005564.3.894_21.peg or 1005564.3.895_20.peg

15. succinyl-CoA:enzyme N6-(dihydrolipoyl)lysine S-succinyltransferase, irreversible (r0556ci)
   dihydrolipoamide + Succinyl-CoA -> S-Succinyldihydrolipoamide + Coenzyme A  (cytosol)
   Genes: 1005564.3.279_13.peg or 1005564.3.892_11.peg or 1005564.3.893_12.peg

16. Fumarase (FUM), EC 4.2.1.2
   Fumarate + Water <-> L-malate  (cytosol)
   Genes: 1005564.3.1921_36.peg or 1005564.3.1922_34.peg or 1005564.3.3387_36.peg or 1005564.3.4688_35.peg

17. (S)-Malate:FAD oxidoreductase, irreversible (MALFADOi)
   Flavin adenine dinucleotide oxidized + L-malate -> Flavin adenine dinucleotide reduced + Oxaloacetate  (cytosol)
   Genes: BD92_RS11215

18. Malate Dehydrogenase (MDH), EC 1.1.1.299, 1.1.1.37
   L-malate + Nicotinamide adenine dinucleotide <-> proton + Nicotinamide adenine dinucleotide - reduced + Oxaloacetate  (cytosol)
   Genes: 1005564.3.3696_38.peg

19. Oxaloacetate synthase, reversible (OAASr), EC 2.3.3.1, 2.3.3.3, 4.1.3.7
   Citrate + Coenzyme A + proton <-> Acetyl-CoA + Water + Oxaloacetate  (cytosol)
   Genes: 1005564.3.886.peg

20. phosphoenolpyruvate carboxykinase (PPCK), EC 4.1.1.49
   ATP + Oxaloacetate -> ADP + Carbon dioxide + Phosphoenolpyruvate  (cytosol)

21. malic enzyme (NAD) (ME1), EC 1.1.1.38
   L-malate + Nicotinamide adenine dinucleotide -> Carbon dioxide + Nicotinamide adenine dinucleotide - reduced + Pyruvate  (cytosol)
   Genes: BD92_RS21265

22. Citrate Lyase (CITL), EC 4.1.3.6
   Citrate -> Acetate + Oxaloacetate  (cytosol)
   Genes: BD92_RS19565 or BD92_RS19570 or BD92_RS19560

23. succinate dehyrdogenase (SUCD4), EC 1.3.99.1
   Flavin adenine dinucleotide reduced + Ubiquinone-8 <-> Flavin adenine dinucleotide oxidized + Ubiquinol-8  (cytosol)
   Genes: ((BD92_RS07680 or BD92_RS19070) and (BD92_RS07685 or BD92_RS01380 or BD92_RS19075)) or BD92_RS0123615 or BD92_RS19080